A KEGG organism pathway
Organism: Peribacillus frigoritolerans (Prokaryotes > Bacteria > Bacilli > Peribacillus) (part 2 of 9)
Derived from the reference map by orthology, which does not show that the pathway is active here.

## Reaction sequence 6
5. From the product of step 3: D-Ribulose 5-phosphate <=> D-Ribose 5-phosphate. D-Ribose 5-phosphate <=> D-Ribulose 5-phosphate (R01056, EC 5.3.1.6). Catalysed by ribose 5-phosphate isomerase B: rpiB (L8956_09695), rpiB (L8956_25670).
6. D-Ribose 5-phosphate + D-Xylulose 5-phosphate <=> Sedoheptulose 7-phosphate + D-Glyceraldehyde 3-phosphate. Sedoheptulose 7-phosphate + D-Glyceraldehyde 3-phosphate <=> D-Ribose 5-phosphate + D-Xylulose 5-phosphate (R01641, EC 2.2.1.1). Catalysed by transketolase: L8956_05340, L8956_05345, L8956_09675, L8956_09680, tkt (L8956_10030).
7. Sedoheptulose 7-phosphate + D-Glyceraldehyde 3-phosphate <=> D-Erythrose 4-phosphate + D-Fructose 6-phosphate (R08575, EC 2.2.1.2). Catalysed by transaldolase: fsa (L8956_25740).
8. D-Erythrose 4-phosphate + D-Xylulose 5-phosphate <=> D-Fructose 6-phosphate + D-Glyceraldehyde 3-phosphate. D-Fructose 6-phosphate + D-Glyceraldehyde 3-phosphate <=> D-Erythrose 4-phosphate + D-Xylulose 5-phosphate (R01067, EC 2.2.1.1). Catalysed by transketolase: L8956_05340, L8956_05345, L8956_09675, L8956_09680, tkt.
9. D-Fructose 6-phosphate <=> alpha-D-Glucose 6-phosphate. alpha-D-Glucose 6-phosphate <=> D-Fructose 6-phosphate (R13199, EC 5.3.1.9). Catalysed by glucose-6-phosphate isomerase: L8956_24210.
10. alpha-D-Glucose 6-phosphate <=> beta-D-Glucose 6-phosphate (R02739, EC 5.3.1.9). Catalysed by glucose-6-phosphate isomerase: L8956_24210.

## Reaction sequence 7 (genes listed for only part of it)
1. Catechol <=> 2-Hydroxymuconate semialdehyde. Catechol + Oxygen <=> 2-Hydroxymuconate semialdehyde (R00816, EC 1.13.11.2). Catalysed by catechol 2,3-dioxygenase: L8956_19805.
2. 2-Hydroxymuconate semialdehyde <=> 2-Hydroxymuconate. 2-Hydroxymuconate semialdehyde + NAD+ + H2O <=> 2-Hydroxymuconate + NADH + H+ (R02762, EC 1.2.1.85). Catalysed by aminomuconate-semialdehyde/2-hydroxymuconate-6-semialdehyde dehydrogenase: L8956_11375.
3. 2-Hydroxymuconate <=> gamma-Oxalocrotonate (R03966, EC 5.3.2.6). Catalysed by 4-oxalocrotonate tautomerase: L8956_25855.
4. gamma-Oxalocrotonate <=> 2-Hydroxy-2,4-pentadienoate. gamma-Oxalocrotonate <=> 2-Hydroxy-2,4-pentadienoate + CO2 (R02602, EC 4.1.1.77). Catalysed by 2-oxo-3-hexenedioate decarboxylase: L8956_11395.
5. 2-Hydroxy-2,4-pentadienoate <=> 4-Hydroxy-2-oxopentanoate. 2-Hydroxy-2,4-pentadienoate + H2O <=> 4-Hydroxy-2-oxopentanoate (R02601, EC 4.2.1.80). Catalysed by 2-keto-4-pentenoate hydratase: L8956_11380.
6. 4-Hydroxy-2-oxopentanoate <=> Pyruvate + Acetaldehyde. Acetaldehyde + Pyruvate <=> 4-Hydroxy-2-oxopentanoate (R00750, EC 4.1.3.39). Catalysed by 4-hydroxy 2-oxovalerate aldolase: dmpG (L8956_11390).
7. Acetaldehyde <=> Acetyl-CoA. Acetaldehyde + CoA + NAD+ <=> Acetyl-CoA + NADH + H+ (R00228, EC 1.2.1.10). Catalysed by acetaldehyde/propanal dehydrogenase: L8956_11385.
8. New starting compound: 4-Methylcatechol <=> 2-Hydroxy-5-methyl-cis,cis-muconic semialdehyde. 4-Methylcatechol + Oxygen <=> 2-Hydroxy-5-methyl-cis,cis-muconic semialdehyde (R05295, EC 1.13.11.2). Catalysed by catechol 2,3-dioxygenase: L8956_19805.
9. 2-Hydroxy-5-methyl-cis,cis-muconic semialdehyde <=> 2-Hydroxy-5-methyl-cis,cis-muconate. 2-Hydroxy-5-methyl-cis,cis-muconic semialdehyde + NAD+ + H2O <=> 2-Hydroxy-5-methyl-cis,cis-muconate + NADH + H+ (R05353, EC 1.2.1.85). Catalysed by aminomuconate-semialdehyde/2-hydroxymuconate-6-semialdehyde dehydrogenase: L8956_11375.
10. 2-Hydroxy-5-methyl-cis,cis-muconate <=> 2-Oxo-5-methyl-cis-muconate (R05389, EC 5.3.2.6). Catalysed by 4-oxalocrotonate tautomerase: L8956_25855.
11. 2-Oxo-5-methyl-cis-muconate <=> 2-Hydroxy-cis-hex-2,4-dienoate. 2-Oxo-5-methyl-cis-muconate <=> 2-Hydroxy-cis-hex-2,4-dienoate + CO2 (R05374, EC 4.1.1.77). Catalysed by 2-oxo-3-hexenedioate decarboxylase: L8956_11395.
12. 2-Hydroxy-cis-hex-2,4-dienoate <=> 4-Hydroxy-2-oxohexanoic acid. Reaction R05864. No gene is listed for this step.
13. 4-Hydroxy-2-oxohexanoic acid <=> Pyruvate + Propanal. Reaction R05298. No gene is listed for this step.
14. Propanal <=> Propanoyl-CoA. Propanal + NAD+ + CoA <=> Propanoyl-CoA + NADH + H+ (R09097, EC 1.2.1.87). Catalysed by acetaldehyde/propanal dehydrogenase: L8956_11385.

## Reaction sequence 8
1. Pyruvate <=> (S)-2-Acetolactate. (S)-2-Acetolactate + CO2 <=> 2 Pyruvate (R00226, EC 2.2.1.6). Catalysed by acetolactate synthase I/II/III large subunit: L8956_05355, L8956_10390, L8956_11760, L8956_15660, ilvB (L8956_18375); acetolactate synthase I/III small subunit: ilvN (L8956_18370).
2. (S)-2-Acetolactate <=> 3-Hydroxy-3-methyl-2-oxobutanoic acid (R05071, EC 1.1.1.86). Catalysed by ketol-acid reductoisomerase: ilvC (L8956_18365).
3. 3-Hydroxy-3-methyl-2-oxobutanoic acid => (R)-2,3-Dihydroxy-3-methylbutanoate. (R)-2,3-Dihydroxy-3-methylbutanoate + NADP+ <=> 3-Hydroxy-3-methyl-2-oxobutanoic acid + NADPH + H+ (R04440, EC 1.1.1.86). Catalysed by ketol-acid reductoisomerase: ilvC.
- Alternative to steps 2-3: (S)-2-Acetolactate => (R)-2,3-Dihydroxy-3-methylbutanoate. (R)-2,3-Dihydroxy-3-methylbutanoate + NADP+ <=> (S)-2-Acetolactate + NADPH + H+ (R04439, EC 1.1.1.86). Catalysed by ketol-acid reductoisomerase: ilvC.
4. (R)-2,3-Dihydroxy-3-methylbutanoate <=> 3-Methyl-2-oxobutanoic acid. (R)-2,3-Dihydroxy-3-methylbutanoate <=> 3-Methyl-2-oxobutanoic acid + H2O (R04441, EC 4.2.1.9). Catalysed by dihydroxy-acid dehydratase: L8956_13715, ilvD (L8956_14965).
5. 3-Methyl-2-oxobutanoic acid <=> L-Valine. L-Valine + 2-Oxoglutarate <=> 3-Methyl-2-oxobutanoic acid + L-Glutamate (R01214, EC 2.6.1.42). Catalysed by branched-chain amino acid aminotransferase: L8956_13340.
6. New starting compound: 2-Oxobutanoate <=> (S)-2-Aceto-2-hydroxybutanoate. Pyruvate + 2-Oxobutanoate <=> (S)-2-Aceto-2-hydroxybutanoate + CO2 (R08648, EC 2.2.1.6). Catalysed by acetolactate synthase I/II/III large subunit: L8956_05355, L8956_10390, L8956_11760, L8956_15660, ilvB; acetolactate synthase I/III small subunit: ilvN.
7. (S)-2-Aceto-2-hydroxybutanoate <=> (R)-3-Hydroxy-3-methyl-2-oxopentanoate (R05069, EC 1.1.1.86). Catalysed by ketol-acid reductoisomerase: ilvC.
8. (R)-3-Hydroxy-3-methyl-2-oxopentanoate => (R)-2,3-Dihydroxy-3-methylpentanoate. (R)-2,3-Dihydroxy-3-methylpentanoate + NADP+ <=> (R)-3-Hydroxy-3-methyl-2-oxopentanoate + NADPH + H+ (R05068, EC 1.1.1.86). Catalysed by ketol-acid reductoisomerase: ilvC.
9. (R)-2,3-Dihydroxy-3-methylpentanoate <=> (S)-3-Methyl-2-oxopentanoic acid. (R)-2,3-Dihydroxy-3-methylpentanoate <=> (S)-3-Methyl-2-oxopentanoic acid + H2O (R05070, EC 4.2.1.9). Catalysed by dihydroxy-acid dehydratase: L8956_13715, ilvD.
10. (S)-3-Methyl-2-oxopentanoic acid <=> L-Isoleucine. L-Isoleucine + 2-Oxoglutarate <=> (S)-3-Methyl-2-oxopentanoic acid + L-Glutamate (R02199, EC 2.6.1.42). Catalysed by branched-chain amino acid aminotransferase: L8956_13340.

## Reaction sequence 9
1. L-Methionine <=> S-Adenosyl-L-methionine. Orthophosphate + Diphosphate + S-Adenosyl-L-methionine <=> ATP + L-Methionine + H2O (R00177, EC 2.5.1.6). Catalysed by S-adenosylmethionine synthetase: metK (L8956_23505).
2. S-Adenosyl-L-methionine <=> S-Adenosylmethioninamine. S-Adenosyl-L-methionine + H+ <=> S-Adenosylmethioninamine + CO2 (R00178, EC 4.1.1.50). Catalysed by S-adenosylmethionine decarboxylase: speD (L8956_12940), speD (L8956_18725).
3. S-Adenosylmethioninamine <=> 5'-Methylthioadenosine. S-Adenosylmethioninamine + Putrescine <=> 5'-Methylthioadenosine + Spermidine (R01920, EC 2.5.1.16). Catalysed by spermidine synthase: speE (L8956_25835).
4. 5'-Methylthioadenosine <=> 5-Methylthio-D-ribose. 5'-Methylthioadenosine + H2O <=> Adenine + 5-Methylthio-D-ribose (R01401, EC 3.2.2.9). Catalysed by adenosylhomocysteine nucleosidase: mtnN (L8956_17565), L8956_20545, L8956_22010.
5. 5-Methylthio-D-ribose <=> S-Methyl-5-thio-D-ribose 1-phosphate. ATP + 5-Methylthio-D-ribose <=> ADP + S-Methyl-5-thio-D-ribose 1-phosphate (R04143, EC 2.7.1.100). Catalysed by 5-methylthioribose kinase: mtnK (L8956_14725).
- Alternative to steps 4-5: 5'-Methylthioadenosine <=> S-Methyl-5-thio-D-ribose 1-phosphate. 5'-Methylthioadenosine + Orthophosphate <=> Adenine + S-Methyl-5-thio-D-ribose 1-phosphate (R01402, EC 2.4.2.28). Catalysed by purine-nucleoside/S-methyl-5'-thioadenosine phosphorylase / adenosine deaminase: pgeF (L8956_08005).
6. S-Methyl-5-thio-D-ribose 1-phosphate <=> S-Methyl-5-thio-D-ribulose 1-phosphate (R04420, EC 5.3.1.23). Catalysed by methylthioribose-1-phosphate isomerase: mtnA (L8956_14730).
7. S-Methyl-5-thio-D-ribulose 1-phosphate <=> 2,3-Diketo-5-methylthiopentyl-1-phosphate. S-Methyl-5-thio-D-ribulose 1-phosphate <=> 2,3-Diketo-5-methylthiopentyl-1-phosphate + H2O (R07392, EC 4.2.1.109). Catalysed by methylthioribulose-1-phosphate dehydratase: L8956_14700.
8. 2,3-Diketo-5-methylthiopentyl-1-phosphate <=> 2-Hydroxy-3-keto-5-methylthiopentenyl-1-phosphate (R07393, EC 5.3.2.5). Catalysed by 2,3-diketo-5-methylthiopentyl-1-phosphate enolase: mtnW (L8956_14710).
9. 2-Hydroxy-3-keto-5-methylthiopentenyl-1-phosphate <=> 1,2-Dihydroxy-5-(methylthio)pent-1-en-3-one. 2-Hydroxy-3-keto-5-methylthiopentenyl-1-phosphate + H2O <=> 1,2-Dihydroxy-5-(methylthio)pent-1-en-3-one + Orthophosphate (R07394, EC 3.1.3.87). Catalysed by 2-hydroxy-3-keto-5-methylthiopentenyl-1-phosphate phosphatase: L8956_14705.
10. 1,2-Dihydroxy-5-(methylthio)pent-1-en-3-one <=> 4-Methylthio-2-oxobutanoic acid. 1,2-Dihydroxy-5-(methylthio)pent-1-en-3-one + Oxygen <=> 4-Methylthio-2-oxobutanoic acid + Formate (R07364, EC 1.13.11.54). Catalysed by 1,2-dihydroxy-3-keto-5-methylthiopentene dioxygenase: L8956_14695.
11. 4-Methylthio-2-oxobutanoic acid => L-Methionine. L-Glutamine + 4-Methylthio-2-oxobutanoic acid <=> 2-Oxoglutaramate + L-Methionine (R12507, EC 2.6.1.117). Catalysed by L-glutamine---4-(methylsulfanyl)-2-oxobutanoate aminotransferase: L8956_14715.

## Reaction sequence 10
1. alpha-D-Glucose <=> alpha-D-Glucose 6-phosphate. ATP + alpha-D-Glucose <=> ADP + alpha-D-Glucose 6-phosphate (R01786, EC 2.7.1.2). Catalysed by glucokinase: L8956_17060.
2. alpha-D-Glucose 6-phosphate <=> D-Fructose 6-phosphate. Reaction R13199 (L8956_24210), as in step 9 of reaction sequence 6.
3. D-Fructose 6-phosphate <=> D-Fructose 1,6-bisphosphate. ATP + D-Fructose 6-phosphate <=> ADP + D-Fructose 1,6-bisphosphate (R00756, EC 2.7.1.11). Catalysed by 6-phosphofructokinase 1: pfkA (L8956_09690), pfkA (L8956_18820).
4. D-Fructose 1,6-bisphosphate <=> Glycerone phosphate + D-Glyceraldehyde 3-phosphate (R01068, EC 4.1.2.13). Catalysed by fructose-bisphosphate aldolase, class II: L8956_05310, L8956_09700, L8956_25745.
5. Glycerone phosphate <=> D-Glyceraldehyde 3-phosphate. D-Glyceraldehyde 3-phosphate <=> Glycerone phosphate (R01015, EC 5.3.1.1). Catalysed by triosephosphate isomerase (TIM): tpiA (L8956_24960).
6. D-Glyceraldehyde 3-phosphate <=> 3-Phospho-D-glyceroyl phosphate. D-Glyceraldehyde 3-phosphate + Orthophosphate + NAD+ <=> 3-Phospho-D-glyceroyl phosphate + NADH + H+ (R01061, EC 1.2.1.12, 1.2.1.59). Catalysed by glyceraldehyde 3-phosphate dehydrogenase (phosphorylating): gap (L8956_24970); glyceraldehyde-3-phosphate dehydrogenase (NAD(P)+) (phosphorylating): L8956_18730. Alternatively: D-Glyceraldehyde 3-phosphate + Orthophosphate + NADP+ <=> 3-Phospho-D-glyceroyl phosphate + NADPH + H+ (R01063, EC 1.2.1.59). Catalysed by glyceraldehyde-3-phosphate dehydrogenase (NAD(P)+) (phosphorylating): L8956_18730.
7. 3-Phospho-D-glyceroyl phosphate <=> 3-Phospho-D-glycerate. ATP + 3-Phospho-D-glycerate <=> ADP + 3-Phospho-D-glyceroyl phosphate (R01512, EC 2.7.2.3). Catalysed by phosphoglycerate kinase: L8956_24965.
8. 3-Phospho-D-glycerate <=> 2-Phospho-D-glycerate. 2-Phospho-D-glycerate <=> 3-Phospho-D-glycerate (R01518, EC 5.4.2.11, 5.4.2.12). Catalysed by 2,3-bisphosphoglycerate-dependent phosphoglycerate mutase: L8956_15115; 2,3-bisphosphoglycerate-independent phosphoglycerate mutase: gpmI (L8956_24955).
9. 2-Phospho-D-glycerate <=> Phosphoenolpyruvate. 2-Phospho-D-glycerate <=> Phosphoenolpyruvate + H2O (R00658, EC 4.2.1.11). Catalysed by enolase 1/2/3: eno (L8956_24950).
10. Phosphoenolpyruvate <=> Pyruvate. ATP + Pyruvate <=> ADP + Phosphoenolpyruvate (R00200, EC 2.7.1.40). Catalysed by pyruvate kinase: pyk (L8956_18815).

## Reaction sequence 11
1. 5-Phospho-alpha-D-ribose 1-diphosphate <=> 1-(5-Phospho-D-ribosyl)-ATP. 1-(5-Phospho-D-ribosyl)-ATP + Diphosphate <=> ATP + 5-Phospho-alpha-D-ribose 1-diphosphate (R01071, EC 2.4.2.17). Catalysed by ATP phosphoribosyltransferase: hisG (L8956_25070); ATP phosphoribosyltransferase regulatory subunit: L8956_25075.
2. 1-(5-Phospho-D-ribosyl)-ATP <=> Phosphoribosyl-AMP. 1-(5-Phospho-D-ribosyl)-ATP + H2O <=> Phosphoribosyl-AMP + Diphosphate (R04035, EC 3.6.1.31). Catalysed by phosphoribosyl-AMP cyclohydrolase / phosphoribosyl-ATP pyrophosphohydrolase: hisIE (L8956_25040).
3. Phosphoribosyl-AMP <=> 5-(5-Phospho-D-ribosylaminoformimino)-1-(5-phosphoribosyl)-imidazole-4-carboxamide. Phosphoribosyl-AMP + H2O <=> 5-(5-Phospho-D-ribosylaminoformimino)-1-(5-phosphoribosyl)-imidazole-4-carboxamide (R04037, EC 3.5.4.19). Catalysed by phosphoribosyl-AMP cyclohydrolase / phosphoribosyl-ATP pyrophosphohydrolase: hisIE.
4. 5-(5-Phospho-D-ribosylaminoformimino)-1-(5-phosphoribosyl)-imidazole-4-carboxamide <=> N-(5'-Phospho-D-1'-ribulosylformimino)-5-amino-1-(5''-phospho-D-ribosyl)-4-imidazolecarboxamide (R04640, EC 5.3.1.16). Catalysed by phosphoribosylformimino-5-aminoimidazole carboxamide ribotide isomerase: hisA (L8956_25050).
5. N-(5'-Phospho-D-1'-ribulosylformimino)-5-amino-1-(5''-phospho-D-ribosyl)-4-imidazolecarboxamide <=> D-erythro-1-(Imidazol-4-yl)glycerol 3-phosphate. N-(5'-Phospho-D-1'-ribulosylformimino)-5-amino-1-(5''-phospho-D-ribosyl)-4-imidazolecarboxamide + L-Glutamine <=> D-erythro-1-(Imidazol-4-yl)glycerol 3-phosphate + 1-(5'-Phosphoribosyl)-5-amino-4-imidazolecarboxamide + L-Glutamate (R04558, EC 4.3.2.10). Catalysed by imidazole glycerol-phosphate synthase subunit HisF: hisF (L8956_25045); imidazole glycerol-phosphate synthase subunit HisH: hisH (L8956_25055).
6. D-erythro-1-(Imidazol-4-yl)glycerol 3-phosphate <=> 3-(Imidazol-4-yl)-2-oxopropyl phosphate. D-erythro-1-(Imidazol-4-yl)glycerol 3-phosphate <=> 3-(Imidazol-4-yl)-2-oxopropyl phosphate + H2O (R03457, EC 4.2.1.19). Catalysed by imidazoleglycerol-phosphate dehydratase: hisB (L8956_25060).
7. 3-(Imidazol-4-yl)-2-oxopropyl phosphate <=> L-Histidinol phosphate. L-Histidinol phosphate + 2-Oxoglutarate <=> 3-(Imidazol-4-yl)-2-oxopropyl phosphate + L-Glutamate (R03243, EC 2.6.1.9). Catalysed by histidinol-phosphate aminotransferase: hisC (L8956_05740), hisC (L8956_16085).
8. L-Histidinol phosphate <=> L-Histidinol. L-Histidinol phosphate + H2O <=> L-Histidinol + Orthophosphate (R03013, EC 3.1.3.15). Catalysed by histidinol-phosphatase (PHP family): L8956_15295, hisJ (L8956_19035).
9. L-Histidinol <=> L-Histidinal. L-Histidinol + NAD+ <=> L-Histidinal + NADH + H+ (R03012, EC 1.1.1.23). Catalysed by histidinol dehydrogenase: hisD (L8956_25065).
10. L-Histidinal <=> L-Histidine. L-Histidinal + H2O + NAD+ <=> L-Histidine + NADH + H+ (R01163, EC 1.1.1.23). Catalysed by histidinol dehydrogenase: hisD.

## Reaction sequence 12 (genes listed for only part of it)
1. L-Aspartate <=> 4-Phospho-L-aspartate. ATP + L-Aspartate <=> ADP + 4-Phospho-L-aspartate (R00480, EC 2.7.2.4). Catalysed by aspartate kinase: L8956_02925, dapG (L8956_08540), L8956_18495.
2. 4-Phospho-L-aspartate <=> L-Aspartate 4-semialdehyde. L-Aspartate 4-semialdehyde + Orthophosphate + NADP+ <=> 4-Phospho-L-aspartate + NADPH + H+ (R02291, EC 1.2.1.11). Catalysed by aspartate-semialdehyde dehydrogenase: asd (L8956_08535).
3. L-Aspartate 4-semialdehyde <=> L-Homoserine. L-Homoserine + NAD+ <=> L-Aspartate 4-semialdehyde + NADH + H+ (R01773, EC 1.1.1.3). Catalysed by homoserine dehydrogenase: L8956_09160, L8956_24475. Alternatively: L-Homoserine + NADP+ <=> L-Aspartate 4-semialdehyde + NADPH + H+ (R01775, EC 1.1.1.3). Catalysed by homoserine dehydrogenase: L8956_09160, L8956_24475.
4. L-Homoserine <=> O-Succinyl-L-homoserine. Succinyl-CoA + L-Homoserine <=> CoA + O-Succinyl-L-homoserine (R01777, EC 2.3.1.46). Catalysed by homoserine O-succinyltransferase/O-acetyltransferase: metA (L8956_15000).
5. O-Succinyl-L-homoserine <=> L-Cystathionine. O-Succinyl-L-homoserine + L-Cysteine <=> L-Cystathionine + Succinate (R03260, EC 2.5.1.48). Catalysed by cystathionine gamma-synthase: L8956_05845, L8956_09155.
6. From the product of step 3: L-Homoserine <=> O-Phospho-L-homoserine. ATP + L-Homoserine <=> ADP + O-Phospho-L-homoserine (R01771, EC 2.7.1.39). Catalysed by homoserine kinase: thrB (L8956_24465).
7. O-Phospho-L-homoserine <=> L-Cystathionine. Reaction R13363. No gene is listed for this step.
8. L-Cystathionine <=> L-Homocysteine. L-Cystathionine + H2O <=> L-Homocysteine + Ammonia + Pyruvate (R01286, EC 4.4.1.13). Catalysed by cysteine-S-conjugate beta-lyase: metC (L8956_05840); cysteine-S-conjugate beta-lyase: L8956_02070, L8956_24260.
9. L-Homocysteine <=> L-Methionine. 5-Methyltetrahydrofolate + L-Homocysteine <=> Tetrahydrofolate + L-Methionine (R00946, EC 2.1.1.13). Catalysed by 5-methyltetrahydrofolate--homocysteine methyltransferase: metH (L8956_14550); methionine synthase / methylenetetrahydrofolate reductase (NADH): L8956_14555. Alternatively: 5-Methyltetrahydropteroyltri-L-glutamate + L-Homocysteine <=> Tetrahydropteroyltri-L-glutamate + L-Methionine (R04405, EC 2.1.1.14). Catalysed by 5-methyltetrahydropteroyltriglutamate--homocysteine methyltransferase: metE (L8956_03945).

## Reaction sequence 13
1. Cob(II)yrinate a,c diamide <=> Adenosyl cobyrinate a,c diamide. 2 ATP + 2 Cob(II)yrinate a,c diamide + [Reduced NADPH---hemoprotein reductase] <=> 2 Triphosphate + 2 Adenosyl cobyrinate a,c diamide + [Oxidized NADPH---hemoprotein reductase] (R12184, EC 2.5.1.17). Catalysed by cob(I)alamin adenosyltransferase: L8956_26015; cob(I)alamin adenosyltransferase: L8956_11320.
2. Adenosyl cobyrinate a,c diamide <=> Adenosyl cobyrinate hexaamide. Adenosyl cobyrinate a,c diamide + 4 L-Glutamine + 4 ATP + 4 H2O <=> Adenosyl cobyrinate hexaamide + 4 L-Glutamate + 4 Orthophosphate + 4 ADP (R05225, EC 6.3.5.10). Catalysed by adenosylcobyric acid synthase: L8956_11325.
3. Adenosyl cobyrinate hexaamide <=> Adenosyl cobinamide. ATP + Adenosyl cobyrinate hexaamide + (R)-1-Aminopropan-2-ol <=> ADP + Orthophosphate + Adenosyl cobinamide (R07302, EC 6.3.1.10). Catalysed by adenosylcobinamide-phosphate synthase: cbiB (L8956_26045).
4. Adenosyl cobinamide <=> Adenosyl cobinamide phosphate. Adenosyl cobinamide + ATP <=> Adenosyl cobinamide phosphate + ADP (R05221, EC 2.7.1.156). Catalysed by adenosylcobinamide kinase / adenosylcobinamide-phosphate guanylyltransferase: L8956_26035. Alternatively: Adenosyl cobinamide + GTP <=> Adenosyl cobinamide phosphate + GDP (R06558, EC 2.7.1.156). Catalysed by adenosylcobinamide kinase / adenosylcobinamide-phosphate guanylyltransferase: L8956_26035.
- Alternative to steps 3-4: Adenosyl cobyrinate hexaamide <=> Adenosyl cobinamide phosphate. Adenosyl cobyrinate hexaamide + D-1-Aminopropan-2-ol O-phosphate + ATP <=> Adenosyl cobinamide phosphate + ADP + Orthophosphate (R06529, EC 6.3.1.10). Catalysed by adenosylcobinamide-phosphate synthase: cbiB.
5. Adenosyl cobinamide phosphate <=> Adenosine-GDP-cobinamide. Adenosyl cobinamide phosphate + GTP <=> Adenosine-GDP-cobinamide + Diphosphate (R05222, EC 2.7.7.62). Catalysed by adenosylcobinamide kinase / adenosylcobinamide-phosphate guanylyltransferase: L8956_26035.
6. New starting compound: Dimethylbenzimidazole <=> N1-(5-Phospho-alpha-D-ribosyl)-5,6-dimethylbenzimidazole. Nicotinate D-ribonucleotide + Dimethylbenzimidazole <=> Nicotinate + N1-(5-Phospho-alpha-D-ribosyl)-5,6-dimethylbenzimidazole + H+ (R04148, EC 2.4.2.21). Catalysed by nicotinate-nucleotide--dimethylbenzimidazole phosphoribosyltransferase: cobT (L8956_04920).
7. N1-(5-Phospho-alpha-D-ribosyl)-5,6-dimethylbenzimidazole <=> alpha-Ribazole. N1-(5-Phospho-alpha-D-ribosyl)-5,6-dimethylbenzimidazole + H2O <=> alpha-Ribazole + Orthophosphate (R04594, EC 3.1.3.73). Catalysed by alpha-ribazole phosphatase: L8956_26025.
8. Adenosine-GDP-cobinamide + alpha-Ribazole <=> Cobamide coenzyme. Cobamide coenzyme + GMP <=> Adenosine-GDP-cobinamide + alpha-Ribazole (R05223, EC 2.7.8.26). Catalysed by adenosylcobinamide-GDP ribazoletransferase: cobS (L8956_26030).

## Reaction sequence 14
1. Malonyl-[acyl-carrier protein] <=> Malonyl-[acp] methyl ester. S-Adenosyl-L-methionine + Malonyl-[acyl-carrier protein] <=> S-Adenosyl-L-homocysteine + Malonyl-[acp] methyl ester (R09543, EC 2.1.1.197). Catalysed by malonyl-CoA O-methyltransferase: bioC (L8956_02645).
2. Malonyl-[acp] methyl ester <=> 3-Ketoglutaryl-[acp] methyl ester. Malonyl-[acp] methyl ester + Malonyl-[acyl-carrier protein] <=> 3-Ketoglutaryl-[acp] methyl ester + CO2 + Acyl-carrier protein (R10115, EC 2.3.1.179). Catalysed by 3-oxoacyl-[acyl-carrier-protein] synthase II: fabF.
3. 3-Ketoglutaryl-[acp] methyl ester <=> 3-Hydroxyglutaryl-[acp] methyl ester. 3-Ketoglutaryl-[acp] methyl ester + NADPH + H+ <=> 3-Hydroxyglutaryl-[acp] methyl ester + NADP+ (R10116, EC 1.1.1.100). Catalysed by 3-oxoacyl-[acyl-carrier protein] reductase: L8956_04565, L8956_07410, fabG, L8956_08610, L8956_11565, L8956_14640, L8956_15195.
4. 3-Hydroxyglutaryl-[acp] methyl ester <=> Enoylglutaryl-[acp] methyl ester. 3-Hydroxyglutaryl-[acp] methyl ester <=> Enoylglutaryl-[acp] methyl ester + H2O (R10117, EC 4.2.1.59). Catalysed by 3-hydroxyacyl-[acyl-carrier-protein] dehydratase: fabZ.
5. Enoylglutaryl-[acp] methyl ester <=> Glutaryl-[acp] methyl ester. Enoylglutaryl-[acp] methyl ester + NADPH + H+ <=> Glutaryl-[acp] methyl ester + NADP+ (R10118, EC 1.3.1.10). Catalysed by enoyl-[acyl-carrier protein] reductase I: fabI.
6. Glutaryl-[acp] methyl ester <=> 3-Ketopimeloyl-[acp] methyl ester. Glutaryl-[acp] methyl ester + Malonyl-[acyl-carrier protein] <=> 3-Ketopimeloyl-[acp] methyl ester + CO2 + Acyl-carrier protein (R10119, EC 2.3.1.179). Catalysed by 3-oxoacyl-[acyl-carrier-protein] synthase II: fabF.
7. 3-Ketopimeloyl-[acp] methyl ester <=> 3-Hydroxypimeloyl-[acp] methyl ester. 3-Ketopimeloyl-[acp] methyl ester + NADPH + H+ <=> 3-Hydroxypimeloyl-[acp] methyl ester + NADP+ (R10120, EC 1.1.1.100). Catalysed by 3-oxoacyl-[acyl-carrier protein] reductase: L8956_04565, L8956_07410, fabG, L8956_08610, L8956_11565, L8956_14640, L8956_15195.
8. 3-Hydroxypimeloyl-[acp] methyl ester <=> Enoylpimeloyl-[acp] methyl ester. 3-Hydroxypimeloyl-[acp] methyl ester <=> Enoylpimeloyl-[acp] methyl ester + H2O (R10121, EC 4.2.1.59). Catalysed by 3-hydroxyacyl-[acyl-carrier-protein] dehydratase: fabZ.
9. Enoylpimeloyl-[acp] methyl ester <=> Pimeloyl-[acyl-carrier protein] methyl ester. Enoylpimeloyl-[acp] methyl ester + NADPH + H+ <=> Pimeloyl-[acyl-carrier protein] methyl ester + NADP+ (R10122, EC 1.3.1.10). Catalysed by enoyl-[acyl-carrier protein] reductase I: fabI.
10. Pimeloyl-[acyl-carrier protein] methyl ester <=> Pimeloyl-[acyl-carrier protein]. Pimeloyl-[acyl-carrier protein] methyl ester + H2O <=> Pimeloyl-[acyl-carrier protein] + Methanol (R09725, EC 3.1.1.85). Catalysed by pimeloyl-[acyl-carrier protein] methyl ester esterase: L8956_02650.

## Reaction sequence 15
1. Oxaloacetate <=> Phosphoenolpyruvate. ATP + Oxaloacetate <=> ADP + Phosphoenolpyruvate + CO2 (R00341, EC 4.1.1.49). Catalysed by phosphoenolpyruvate carboxykinase (ATP): pckA (L8956_23510).
2. Phosphoenolpyruvate <=> 2-Phospho-D-glycerate. Reaction R00658 (eno), as in step 9 of reaction sequence 10.
3. 2-Phospho-D-glycerate <=> 3-Phospho-D-glycerate. Reaction R01518 (L8956_15115, gpmI), as in step 8 of reaction sequence 10.
4. 3-Phospho-D-glycerate <=> 3-Phospho-D-glyceroyl phosphate. Reaction R01512 (L8956_24965), as in step 7 of reaction sequence 10.
5. 3-Phospho-D-glyceroyl phosphate <=> D-Glyceraldehyde 3-phosphate. Reaction R01061 (gap, L8956_18730), as in step 6 of reaction sequence 10. Alternatively: Reaction R01063 (L8956_18730), as in step 6 of reaction sequence 10.
6. D-Glyceraldehyde 3-phosphate <=> Glycerone phosphate. Reaction R01015 (tpiA), as in step 5 of reaction sequence 10.
7. Glycerone phosphate + D-Glyceraldehyde 3-phosphate <=> D-Fructose 1,6-bisphosphate. Reaction R01068 (L8956_05310, L8956_09700, L8956_25745), as in step 4 of reaction sequence 10.
8. D-Fructose 1,6-bisphosphate <=> D-Fructose 6-phosphate. D-Fructose 1,6-bisphosphate + H2O <=> D-Fructose 6-phosphate + Orthophosphate (R00762, EC 3.1.3.11). Catalysed by fructose-1,6-bisphosphatase II: glpX (L8956_25730).

## Reaction sequence 16
1. Chorismate <=> Isochorismate (R01717, EC 5.4.4.2). Catalysed by menaquinone-specific isochorismate synthase: L8956_23665.
2. Isochorismate <=> 2-Succinyl-5-enolpyruvyl-6-hydroxy-3-cyclohexene-1-carboxylate. Isochorismate + 2-Oxoglutarate <=> 2-Succinyl-5-enolpyruvyl-6-hydroxy-3-cyclohexene-1-carboxylate + CO2 (R08165, EC 2.2.1.9). Catalysed by 2-succinyl-5-enolpyruvyl-6-hydroxy-3-cyclohexene-1-carboxylate synthase: menD (L8956_23660).
3. 2-Succinyl-5-enolpyruvyl-6-hydroxy-3-cyclohexene-1-carboxylate <=> (1R,6R)-6-Hydroxy-2-succinylcyclohexa-2,4-diene-1-carboxylate. 2-Succinyl-5-enolpyruvyl-6-hydroxy-3-cyclohexene-1-carboxylate <=> (1R,6R)-6-Hydroxy-2-succinylcyclohexa-2,4-diene-1-carboxylate + Pyruvate (R08166, EC 4.2.99.20). Catalysed by 2-succinyl-6-hydroxy-2,4-cyclohexadiene-1-carboxylate synthase: menH (L8956_23655).
4. (1R,6R)-6-Hydroxy-2-succinylcyclohexa-2,4-diene-1-carboxylate <=> 2-Succinylbenzoate. 2-Succinylbenzoate + H2O <=> (1R,6R)-6-Hydroxy-2-succinylcyclohexa-2,4-diene-1-carboxylate (R04031, EC 4.2.1.113). Catalysed by o-succinylbenzoate synthase: menC (L8956_05105), menC (L8956_10250), menC (L8956_23640).
5. 2-Succinylbenzoate <=> 2-Succinylbenzoyl-CoA. ATP + 2-Succinylbenzoate + CoA <=> AMP + Diphosphate + 2-Succinylbenzoyl-CoA (R04030, EC 6.2.1.26). Catalysed by o-succinylbenzoate---CoA ligase: L8956_23645.
6. 2-Succinylbenzoyl-CoA <=> 1,4-Dihydroxy-2-naphthoyl-CoA. 2-Succinylbenzoyl-CoA <=> 1,4-Dihydroxy-2-naphthoyl-CoA + H2O (R07263, EC 4.1.3.36). Catalysed by naphthoate synthase: menB (L8956_23650).
7. 1,4-Dihydroxy-2-naphthoyl-CoA <=> 1,4-Dihydroxy-2-naphthoate. 1,4-Dihydroxy-2-naphthoyl-CoA + H2O <=> 1,4-Dihydroxy-2-naphthoate + CoA (R07262, EC 3.1.2.28). Catalysed by 1,4-dihydroxy-2-naphthoyl-CoA hydrolase: L8956_24365.
8. 1,4-Dihydroxy-2-naphthoate + all-trans-Polyprenyl diphosphate <=> Demethylmenaquinol. all-trans-Polyprenyl diphosphate + 1,4-Dihydroxy-2-naphthoate <=> Demethylmenaquinol + Diphosphate + CO2 (R10757, EC 2.5.1.74). Catalysed by 1,4-dihydroxy-2-naphthoate polyprenyltransferase: L8956_23670.
9. Demethylmenaquinol <=> Menaquinol. Demethylmenaquinol + S-Adenosyl-L-methionine <=> Menaquinol + S-Adenosyl-L-homocysteine (R09736, EC 2.1.1.163). Catalysed by demethylmenaquinone methyltransferase / 2-methoxy-6-polyprenyl-1,4-benzoquinol methylase: L8956_16120.

## Reaction sequence 17 (genes listed for only part of it)
1. L-Aspartate <=> 4-Phospho-L-aspartate. Reaction R00480 (L8956_02925, dapG, L8956_18495), as in step 1 of reaction sequence 12.
2. 4-Phospho-L-aspartate <=> L-Aspartate 4-semialdehyde. Reaction R02291 (asd), as in step 2 of reaction sequence 12.
3. L-Aspartate 4-semialdehyde <=> (2S,4S)-4-Hydroxy-2,3,4,5-tetrahydrodipicolinate. L-Aspartate 4-semialdehyde + Pyruvate <=> (2S,4S)-4-Hydroxy-2,3,4,5-tetrahydrodipicolinate + H2O (R10147, EC 4.3.3.7). Catalysed by 4-hydroxy-tetrahydrodipicolinate synthase: dapA (L8956_08545), hpaI (L8956_15945), dapA (L8956_22230).
4. (2S,4S)-4-Hydroxy-2,3,4,5-tetrahydrodipicolinate <=> 2,3,4,5-Tetrahydrodipicolinate. 2,3,4,5-Tetrahydrodipicolinate + NAD+ + H2O <=> (2S,4S)-4-Hydroxy-2,3,4,5-tetrahydrodipicolinate + NADH + H+ (R04198, EC 1.17.1.8). Catalysed by 4-hydroxy-tetrahydrodipicolinate reductase: dapB (L8956_16015). Alternatively: 2,3,4,5-Tetrahydrodipicolinate + NADP+ + H2O <=> (2S,4S)-4-Hydroxy-2,3,4,5-tetrahydrodipicolinate + NADPH + H+ (R04199, EC 1.17.1.8). Catalysed by 4-hydroxy-tetrahydrodipicolinate reductase: dapB.
5. 2,3,4,5-Tetrahydrodipicolinate <=> N-Acetyl-L-2-amino-6-oxopimelate. 2,3,4,5-Tetrahydrodipicolinate + Acetyl-CoA + H2O <=> N-Acetyl-L-2-amino-6-oxopimelate + CoA (R04364, EC 2.3.1.89). Catalysed by tetrahydrodipicolinate N-acetyltransferase: dapD (L8956_07535).
6. N-Acetyl-L-2-amino-6-oxopimelate <=> N6-Acetyl-LL-2,6-diaminoheptanedioate. Reaction R04467. No gene is listed for this step.

Name of this pathway: Metabolic pathways - Peribacillus frigoritolerans
KEGG pathway pfri01100
